NP_bin_53_pep (JianfengLiu1/Biohydrogen_GEMs_iMeta): Purine and Pyrimidine Biosynthesis
Organism: an organism or community that the file does not name
22 reactions and 18 genes.
The model file names no subsystems; reactions are grouped by the subsystem or pathway that their identifiers have in BiGG, VMH, KEGG or MetaCyc, so a group may be only a fragment of its pathway.

1. Adenylosuccinate synthase, EC 6.3.4.4
   L-Aspartate + GTP + IMP -> N6-(1,2-Dicarboxyethyl)-AMP + GDP + 2 H+ + Phosphate  (cytosol)
   Genes: NP_bin_53_GM001440
   Rhea 15753, 15754; KEGG R01135; MetaNetX MNXR95495

2. Adenylsuccinate lyase, EC 4.3.2.2
   N6-(1,2-Dicarboxyethyl)-AMP <-> AMP + Fumarate  (cytosol)
   Genes: NP_bin_53_GM001452
   Rhea 16853, 16854; KEGG R01083; MetaNetX MNXR95493

3. Adenylosuccinate lyase, EC 4.3.2.2
   (S)-2-[5-Amino-1-(5-phospho-D-ribosyl)imidazole-4-carboxamido]succinate <-> 5-Amino-1-(5-Phospho-D-ribosyl)imidazole-4-carboxamide + Fumarate  (cytosol)
   Genes: NP_bin_53_GM001452
   Rhea 23920, 23921; KEGG R04559; MetaNetX MNXR108966

4. Phosphoribosylaminoimidazolecarboxamide formyltransferase, EC 2.1.2.3
   10-Formyltetrahydrofolate + 5-Amino-1-(5-Phospho-D-ribosyl)imidazole-4-carboxamide <-> 5-Formamido-1-(5-phospho-D-ribosyl)imidazole-4-carboxamide + 5,6,7,8-Tetrahydrofolate  (cytosol)
   Rhea 22192, 22193; KEGG R04560; MetaNetX MNXR95639

5. IMP cyclohydrolase, EC 2.1.2.3, 3.5.4.10
   H2O + IMP <-> 5-Formamido-1-(5-phospho-D-ribosyl)imidazole-4-carboxamide  (cytosol)
   Rhea 18445, 18446; KEGG R01127; MetaNetX MNXR100783

6. Phosphoribosylglycinamide formyltransferase, EC 2.1.2.2
   10-Formyltetrahydrofolate + N1-(5-Phospho-D-ribosyl)glycinamide <-> N2-Formyl-N1-(5-phospho-D-ribosyl)glycinamide + H+ + 5,6,7,8-Tetrahydrofolate  (cytosol)
   Genes: NP_bin_53_GM001927
   Rhea 15053, 15054; KEGG R04325; MetaNetX MNXR99623

7. Phosphoribosylformylglycinamidine synthase, EC 6.3.5.3
   ATP + N2-Formyl-N1-(5-phospho-D-ribosyl)glycinamide + L-Glutamine + H2O -> ADP + 2-(Formamido)-N1-(5-phospho-D-ribosyl)acetamidine + L-Glutamate + 2 H+ + Phosphate  (cytosol)
   Genes: NP_bin_53_GM001395 or (NP_bin_53_GM001104 and NP_bin_53_GM001395)
   Rhea 17129, 17130; MetaNetX MNXR138721

8. Fumarate dependent DHORD, EC 1.3.98.1
   (S)-Dihydroorotate + Fumarate -> Orotate + Succinate  (cytosol)
   Genes: NP_bin_53_GM000942
   Rhea 30059, 30060; KEGG R01867; MetaNetX MNXR97425

9. Orotate phosphoribosyltransferase, EC 2.4.2.10
   Orotidine 5'-phosphate + Diphosphate <-> Orotate + 5-Phospho-alpha-D-ribose 1-diphosphate  (cytosol)
   Genes: NP_bin_53_GM001175
   Rhea 10380, 10381; KEGG R01870; MetaNetX MNXR102231

10. Glutamine phosphoribosyldiphosphate amidotransferase, EC 2.4.2.14
   L-Glutamine + H2O + 5-Phospho-alpha-D-ribose 1-diphosphate -> L-Glutamate + Diphosphate + 5-Phospho-beta-D-ribosylamine  (cytosol)
   Genes: NP_bin_53_GM000701
   Rhea 14905, 14906; KEGG R01072; MetaNetX MNXR100287

11. Phosphoribosylglycinamide synthase, EC 6.3.4.13
   ATP + Glycine + 5-Phospho-beta-D-ribosylamine <-> ADP + N1-(5-Phospho-D-ribosyl)glycinamide + H+ + Phosphate  (cytosol)
   Genes: NP_bin_53_GM000648
   KEGG R04144; MetaNetX MNXR103139

12. Aspartate carbamoyltransferase, EC 2.1.3.2
   L-Aspartate + Carbamoyl phosphate -> N-Carbamoyl-L-aspartate + H+ + Phosphate  (cytosol)
   Genes: NP_bin_53_GM000820 or (NP_bin_53_GM000819 and NP_bin_53_GM000820)
   Rhea 20013, 20014; KEGG R01397; MetaNetX MNXR96080

13. Dihydroorotase, EC 3.5.2.3
   (S)-Dihydroorotate + H2O <-> N-Carbamoyl-L-aspartate + H+  (cytosol)
   Genes: NP_bin_53_GM001981
   Rhea 24296, 24297; KEGG R01993; MetaNetX MNXR97428

14. CTP synthase (glutamine), EC 6.3.4.2
   ATP + L-Glutamine + H2O + UTP -> ADP + CTP + L-Glutamate + 2 H+ + Phosphate  (cytosol)
   Genes: NP_bin_53_GM001298
   Rhea 26426, 26427; KEGG R00573; MetaNetX MNXR96945

15. Dihydroorotic acid (menaquinone-8)
   (S)-Dihydroorotate + Menaquinone 8 -> Menaquinol 8 + Orotate  (cytosol)
   Genes: NP_bin_53_GM001107 and NP_bin_53_GM001108
   Rhea 29199, 29200; MetaNetX MNXR97421

16. Dihydoorotic acid dehydrogenase  irreversible, EC 1.3.99.11
   (S)-Dihydroorotate + O2 -> Hydrogen peroxide + Orotate  (cytosol)
   Genes: NP_bin_53_GM001107 and NP_bin_53_GM001108
   Rhea 15441, 15442; MetaNetX MNXR97426

17. Orotidine-5'-phosphate decarboxylase, EC 4.1.1.23
   H+ + Orotidine 5'-phosphate -> CO2 + UMP  (cytosol)
   Genes: NP_bin_53_GM000400
   Rhea 11596, 11597; KEGG R00965; MetaNetX MNXR102190

18. Phosphoribosylaminoimidazolesuccinocarboxamide synthase, EC 6.3.2.6
   5-amino-1-(5-phospho-D-ribosyl)imidazole-4-carboxylate + L-Aspartate + ATP -> (S)-2-[5-Amino-1-(5-phospho-D-ribosyl)imidazole-4-carboxamido]succinate + ADP + H+ + Phosphate  (cytosol)
   Genes: NP_bin_53_GM001093
   Rhea 22628, 22629; KEGG R04591; MetaNetX MNXR108987

19. IMP dehydrogenase, EC 1.1.1.205
   H2O + IMP + NAD+ -> H+ + NADH + Xanthosine 5'-phosphate  (cytosol)
   Rhea http://identifiers.org/rhea/11708,http://identifiers.org/rhea/11709,http://identifiers.org/rhea/11710,http://identifiers.org/rhea/11711

20. GMP synthase, EC 6.3.5.2
   ATP + Ammonium + Xanthosine 5'-phosphate -> AMP + GMP + 2 H+ + Diphosphate  (cytosol)
   Genes: NP_bin_53_GM000250
   Rhea 18301, 18302; KEGG R01230; MetaNetX MNXR100383

21. Guanylate kinase  GMPdATP, EC 2.7.4.8
   DATP + GMP <-> DADP + GDP  (cytosol)
   MetaNetX MNXR100145

22. GMP synthase, EC 6.3.5.2
   ATP + L-Glutamine + H2O + Xanthosine 5'-phosphate -> AMP + L-Glutamate + GMP + 2 H+ + Diphosphate  (cytosol)
   Genes: NP_bin_53_GM000250
   Rhea 11680, 11681; KEGG R01231; MetaNetX MNXR100384

Genes: NP_bin_53_GM001452, NP_bin_53_GM001440, NP_bin_53_GM000820, NP_bin_53_GM000819, NP_bin_53_GM001298, NP_bin_53_GM001107, NP_bin_53_GM001108, NP_bin_53_GM000942, NP_bin_53_GM001981, NP_bin_53_GM001927, NP_bin_53_GM000701, NP_bin_53_GM000250, NP_bin_53_GM000400, NP_bin_53_GM001175, NP_bin_53_GM000648, NP_bin_53_GM001093, NP_bin_53_GM001395, NP_bin_53_GM001104